Pyrimidine synthesis in Streptococcus agalactiae STIR CD 01
Subsystem of AGORA2 Streptococcus agalactiae STIR CD 01, a genome-scale metabolic model of Streptococcus agalactiae STIR CD 01, version 2.01. It holds 22 reactions and 20 genes.

reaction | equation | compartment | EC | gene rule | PMID
CBPS: Carbamoyl-Phosphate Synthase (Glutamine-Hydrolysing) | 2 ATP + L-glutamine + Water + Bicarbonate → 2 ADP + Carbamoyl phosphate + L-glutamate + 2 proton + hydrogenphosphate | cytosol | 6.3.5.5 | 1154844.3.1679_4.peg or 1154844.3.1680_1.peg or 1154844.3.1829_1.peg or 1154844.3.1830_4.peg | -
ASPCT: aspartate carbamoyltransferase | L-aspartate + Carbamoyl phosphate → N-Carbamoyl-L-aspartate + proton + hydrogenphosphate | cytosol | 2.1.3.2 | 1154844.3.1678_5.peg | -
DHORTS: Dihydroorotase | (S)-dihydroorotate + Water ⇌ N-Carbamoyl-L-aspartate + proton | cytosol | 3.5.2.3 | 1154844.3.1677_6.peg or 1154844.3.273_6.peg | -
CTPS2: CTP Synthase (Glutamine) | ATP + L-glutamine + Water + UTP → ADP + CTP + L-glutamate + 2 proton + hydrogenphosphate | cytosol | 6.3.4.2 | 1154844.3.866_19.peg | -
DHORDfum: Fumarate dependent DHORD | (S)-dihydroorotate + Fumarate → Orotate + Succinate | cytosol | 1.3.98.1 | 1154844.3.1268_9.peg | -
OROTPT: Orotidine-5-phosphate pyrophosphate phosphoribosyltransferase | Orotate + 5-Phospho-alpha-D-ribose 1-diphosphate → Orotidine 5-phosphate + Diphosphate | cytosol | 2.4.2.10 | 1154844.3.1676_13.peg | -
OMPDC: Orotidine-5-Phosphate Decarboxylase | proton + Orotidine 5-phosphate → Carbon dioxide + UMP | cytosol | 4.1.1.23 | 1154844.3.1675_14.peg | -
URIK1: Uridine Kinase (ATP:Uridine) | ATP + Uridine → ADP + proton + UMP | cytosol | 2.7.1.213, 2.7.1.48 | SAG0120_RS0106005 or udk | -
URIK10: cytidine kinase (dCTP:Cytidine) | Cytidine + dCTP → CMP + dCDP + proton | cytosol | 2.7.1.48 | SAG0120_RS0106005 | -
URIK11: cytidine kinase (dUTP:Cytidine) | Cytidine + dUTP → CMP + dUDP + proton | cytosol | 2.7.1.48 | SAG0120_RS0106005 | -
URIK12: cytidine kinase (dATP:Cytidine) | Cytidine + dATP → CMP + dADP + proton | cytosol | 2.7.1.48 | SAG0120_RS0106005 | -
URIK13: cytidine kinase (dGTP:Cytidine) | Cytidine + dGTP → CMP + dGDP + proton | cytosol | 2.7.1.48 | SAG0120_RS0106005 | -
URIK14: cytidine kinase (dTTP:Cytidine) | Cytidine + dTTP → CMP + dTDP + proton | cytosol | 2.7.1.48 | SAG0120_RS0106005 | -
URIK2: uridine kinase (GTP:Uridine) | GTP + Uridine → GDP + proton + UMP | cytosol | 2.7.1.48 | SAG0120_RS0106005 or udk | -
URIK3: uridine kinase (ITP:Uridine) | ITP(3-) + Uridine → proton + IDP(3-) + UMP | cytosol | 2.7.1.48 | SAG0120_RS0106005 or udk | -
URIK4: uridine kinase (UTP:Uridine) | Uridine + UTP → proton + UDP + UMP | cytosol | 2.7.1.48 | SAG0120_RS0106005 | -
URIK5: uridine kinase (dCTP:Uridine) | dCTP + Uridine → dCDP + proton + UMP | cytosol | 2.7.1.48 | SAG0120_RS0106005 | -
URIK6: uridine kinase (dUTP:Uridine) | dUTP + Uridine → dUDP + proton + UMP | cytosol | 2.7.1.48 | SAG0120_RS0106005 | -
URIK7: uridine kinase (dATP:Uridine) | dATP + Uridine → dADP + proton + UMP | cytosol | 2.7.1.48 | SAG0120_RS0106005 | -
URIK8: uridine kinase (dGTP:Uridine) | dGTP + Uridine → dGDP + proton + UMP | cytosol | 2.7.1.48 | SAG0120_RS0106005 | -
URIK9: uridine kinase (dTTP:Uridine) | dTTP + Uridine → dTDP + proton + UMP | cytosol | 2.7.1.48 | SAG0120_RS0106005 | -
YUMPS: yUMP synthetase | alpha-D-Ribose 5-phosphate + uracil ⇌ Water + Pseudouridine 5-phosphate | cytosol | 4.2.1.70 | (SAG0120_RS0104440 and SAG0120_RS0108865) or ((SAG0120_RS0106130 or SAG0120_RS0109960) and (SAG0120_RS0108185 or WP_001222207.1) and unknown genes and SAG0120_RS0109420) | -

Genes: 1154844.3.1678_5.peg, 1154844.3.1679_4.peg, 1154844.3.1680_1.peg, 1154844.3.1829_1.peg, 1154844.3.1830_4.peg, 1154844.3.866_19.peg, 1154844.3.1268_9.peg, 1154844.3.1677_6.peg, 1154844.3.273_6.peg, 1154844.3.1675_14.peg, 1154844.3.1676_13.peg, SAG0120_RS0106005, udk, SAG0120_RS0104440, SAG0120_RS0108865, SAG0120_RS0106130, SAG0120_RS0109960, SAG0120_RS0108185, WP_001222207.1, SAG0120_RS0109420